De Novo Triacylglycerol Biosynthesis TG(21:0/i-12:0/22:0) (SMP0141770)

Organism: Mus musculus
Category: Metabolite Pathway / Metabolic

Reactions among these elements:
1. Dihydroxyacetone phosphate + NADH => Glycerol 3-phosphate + NAD; catalyst: Glycerol-3-phosphate dehydrogenase [NAD(+)], cytoplasmic (Gpd1)
2. Heneicosanoyl-CoA + Glycerol 3-phosphate => Coenzyme A + LysoPA(21:0/0:0); catalyst: Glycerol-3-phosphate acyltransferase (Gpam)
3. LysoPA(21:0/0:0) + Isododecanoyl-CoA => Coenzyme A + PA(21:0/i-12:0); catalyst: 1-Acyl-sn-glycerol-3-phosphate acyltransferase (Agpat2)
4. PA(21:0/i-12:0) + Water => DG(21:0/i-12:0/0:0) + Phosphate; catalyst: Phosphatidate phosphatase (Lpin1)
5. DG(21:0/i-12:0/0:0) + Docosanoyl-CoA => TG(21:0/i-12:0/22:0) + Coenzyme A; catalyst: Diacylglycerol O-acyltransferase

Proteins:
Glycerol-3-phosphate dehydrogenase [NAD(+)], cytoplasmic (Gpd1, P13707); Glycerol-3-phosphate dehydrogenase [NAD(+)], cytoplasmic (Gpd1, Q5DTS5); Glycerol-3-phosphate acyltransferase; 1-acyl-sn-glycerol-3-phosphate acyltransferase

Genes in the diagram:
Gpam, Agpat1, Lpin1, Dgat1

Metabolites:
Coenzyme A; DG(21:0/i-12:0/0:0); Dihydroxyacetone phosphate; Docosanoyl-CoA; Glycerol 3-phosphate; Heneicosanoyl-CoA; Hydrogen Ion; Isododecanoyl-CoA; LysoPA(21:0/0:0); NAD; NADH; PA(21:0/i-12:0); Phosphate; TG(21:0/i-12:0/22:0); Water

Description:
A triglyceride (TG, triacylglycerol, TAG, or triacylglyceride) is an ester derived from glycerol and three fatty acids. Triglycerides are the main constituents of body fat in humans and other animals, as well as vegetable fat. They are also present in the blood to enable the bidirectional transference of adipose fat and blood glucose from the liver, and are a major component of human skin oils. (Wikipedia) De novo biosynthesis of triglycerides is also known as the phosphatidic acid pathway, and it is mainly associated with the liver and adipose tissue. All membrane-localized enzymes are coloured dark green in the image. First, dihydroxyacetone phosphate (or glycerone phosphate) from glycolysis is used by the cytosolic enzyme glycerol-3-phosphate dehydrogenase [NAD(+)] to synthesize sn-glycerol 3-phosphate. Second, the mitochondrial outer membrane enzyme glycerol-3-phosphate acyltransferase esterifies an acyl-group to the sn-1 position of sn-glycerol 3-phosphate to form 1-acyl-sn-glycerol 3-phosphate (lysophosphatidic acid or LPA). The next three steps are localized to the endoplasmic reticulum membrane. The enzyme 1-acyl-sn-glycerol-3-phosphate acyltransferase converts LPA into phosphatidic acid (1,2-diacyl-sn-glycerol 3-phosphate) by esterifying an acyl-group to the sn-2 position of the glycerol backbone. Next, magnesium-dependent phosphatidate phosphatase catalyzes the conversion of phosphatidic acid into diacylglycerol. Last, the enzyme diacylglycerol O-acyltransferase synthesizes triacylglycerol from diacylglycerol and a fatty acyl-CoA.

References:
PMID 3027100, PMID 3755721, PMID 3015943, PMID 1721057, PMID 16682971, PMID 16141072, PMID 9299423, PMID 14656967, PMID 15367102, PMID 11792863, PMID 11138012, PMID 9789033